GapfilledCSC031 (pnnl-predictive-phenomics/concerto): Carbohydrates and related molecules
Organism: an organism or community that the file does not name
9 reactions and 3 genes.
The model file names no subsystems; reactions are grouped by the subsystem or pathway that their identifiers have in BiGG, VMH, KEGG or MetaCyc, so a group may be only a fragment of its pathway.

reaction | equation | compartment | EC | gene rule | PMID
Aldehyde dehydrogenase  propanal  NAD | H2O + Nicotinamide adenine dinucleotide + Propanal => 2 H+ + Nicotinamide adenine dinucleotide - reduced + Propionate (n-C3:0) | cytosol | - | LFNDFJ_12925 | -
Aldehyde dehydrogenase  aminoacetaldehyde  NAD | Aminoacetaldehyde C2H5NO + H2O + Nicotinamide adenine dinucleotide => Glycine + 2 H+ + Nicotinamide adenine dinucleotide - reduced | cytosol | - | LFNDFJ_12925 | -
Aldehyde dehydrogenase  methylmalonate semialdehyde  NAD | H2O + S Methylmalonate semialdehyde + Nicotinamide adenine dinucleotide => 2 H+ + Methylmalonate + Nicotinamide adenine dinucleotide - reduced | cytosol | - | LFNDFJ_12925 | -
Aldehyde dehydrogenase  pentanal  NAD | H2O + Nicotinamide adenine dinucleotide + Pentanal => 2 H+ + Nicotinamide adenine dinucleotide - reduced + Pentanoate | cytosol | 1.2.1.19, 1.2.1.24, 1.2.1.3 | LFNDFJ_12925 | -
Aldehyde dehydrogenase  hexanal  NAD | H2O + Hexanal + Nicotinamide adenine dinucleotide => 2 H+ + Hexanoate (n-C6:0) + Nicotinamide adenine dinucleotide - reduced | cytosol | 1.2.1.3, 1.2.1.36, 1.2.1.48, 1.2.1.5 | LFNDFJ_12925 | -
Beta glucosidase  cellobiose | Cellobiose + H2O => 2 D-Glucose | extracellular space | 3.2.1.21, 3.2.1.74 | LFNDFJ_10730 | -
FORAMD | Formamide + H2O => Formate + Ammonium | cytosol | 3.5.1.49 | - | -
Inositol catabolic reactions  lumped | 2-Inosose + ATP => ADP + Dihydroxyacetone phosphate + 2 H+ + Malonate semialdehyde | cytosol | - | - | -
Alpha N arabinofuranosidase | Alpha L Arabinan + 3 H2O => 3 L-Arabinose | extracellular space | - | LFNDFJ_14245 | -